Chlorocyclohexane and chlorobenzene degradation in Levilactobacillus brevis
Subsystem of 1580.66 (emmamglass/ProbioticsAndWomensHealth), a genome-scale metabolic model of Levilactobacillus brevis. It holds 10 reactions and 7 genes.
The model file names no subsystems; reactions are grouped by the subsystem or pathway that their identifiers have in BiGG, VMH, KEGG or MetaCyc, so a group may be only a fragment of its pathway.
Gene identifiers with a prefix, such as dia:Dtpsy_1592, appear to be sequence matches in KEGG and can belong to other species.

reaction | equation | compartment | EC | gene rule | PMID
rxn20040_c: 1,3,4,6-Tetrachloro-1,4-cyclohexadiene chlorohydrolase | 1,3,4,6-Tetrachloro-1,4-cyclohexadiene + H2O <-> H+ + Cl- + 2,4,5-Trichloro-2,5-cyclohexadiene-1-ol | cytosol | 3.8.1.5 | dia:Dtpsy_1592 | -
rxn20041_c: LINB2-RXN | H2O + 2,4,5-Trichloro-2,5-cyclohexadiene-1-ol <-> H+ + Cl- + 2,5-Dichloro-2,5-cyclohexadiene-1,4-diol | cytosol | 3.8.1.5 | dia:Dtpsy_1592 | -
rxn07484_c: beta-hexachlorocyclohexane halidohydrolase | beta-BHC + H2O <-> beta-2,3,4,5,6-Pentachlorocyclohexanol + H+ + Cl- | cytosol | 3.8.1.5 | dia:Dtpsy_1592 | -
rxn07485_c: beta-2,3,4,5,6-Pentachlorocyclohexanol halidohydrolase | H2O + beta-2,3,4,5,6-Pentachlorocyclohexanol <-> beta-2,3,5,6-Tetrachloro-1,4-cyclohexanediol + H+ + Cl- | cytosol | 3.8.1.5 | dia:Dtpsy_1592 | -
rxn03599_c: Chloroacetic acid halidohydrolase | Chloroacetic acid + H2O <-> Glycolate + H+ + Cl- | cytosol | 3.8.1.2, 3.8.1.3 | marr:BKP56_05570 or lbr:LVIS_2192 or pib:BBD41_13345 or bprc:D521_0819 | -
rxn38509_c: 4-carboxymethylenebut-2-en-4-olide lactonohydrolase | trans-4-Carboxymethylenebut-2-en-4-olide + H2O <-> Maleylacetate + H+ | cytosol | 3.1.1.45 | llu:AKJ09_01258 or noo:FE634_07515 | -
rxn38059_c: 4-Carboxymethylenebut-2-en-4-olide lactonohydrolase | 4-Carboxymethylenebut-2-en-4-olide + H2O <-> H+ + Maleylacetate | cytosol | 3.1.1.45 | llu:AKJ09_01258 or noo:FE634_07515 | -
rxn04650_c: 4-carboxymethylenebut-2-en-4-olide lactonohydrolase | 2,5-Dichloro-carboxymethylenebut-2-en-4-olide + H2O -> 2,5-Dichloro-4-oxohex-2-enedioate + H+ | cytosol | 3.1.1.45 | llu:AKJ09_01258 or noo:FE634_07515 | -
rxn15998_c: 2,3,5-trichlorodienelactone lactonohydrolase | 2,3,5-Trichlorodienelactone + H2O -> 2,3,5-Trichloromaleylacetate + H+ | cytosol | 3.1.1.45 | llu:AKJ09_01258 or noo:FE634_07515 | -
rxn03800_c: Protoanemonin lactonohydrolase | Protoanemonin + H2O <-> cis-Acetylacrylate + H+ | cytosol | 3.1.1.45 | llu:AKJ09_01258 or noo:FE634_07515 | -